Protein processing in endoplasmic reticulum - Polaribacter sp. ALD11
KEGG pathway poa04141
Organism: Polaribacter sp. ALD11 (Prokaryotes > Bacteria > Bacteroidota > Polaribacter)
The steps and any description are KEGG's general ones. This genome's genes are matched to them by orthology.
Only part of this genome's gene assignments is listed here.
Class: Genetic Information Processing > Folding, sorting and degradation

The endoplasmic reticulum (ER) is a subcellular organelle where proteins are folded with the help of lumenal chaperones. Newly synthesized peptides enter the ER via the sec61 pore and are glycosylated. Correctly folded proteins are packaged into transport vesicles that shuttle them to the Golgi complex. Misfolded proteins are retained within the ER lumen in complex with molecular chaperones. Proteins that are terminally misfolded bind to BiP and are directed toward degradation through the proteasome in a process called ER-associated degradation (ERAD). Accumulation of misfolded proteins in the ER causes ER stress and activates a signaling pathway called the unfolded protein response (UPR). In certain severe situations, however, the protective mechanisms activated by the UPR are not sufficient to restore normal ER function and cells die by apoptosis.

## Genes
- CW731_06970: molecular chaperone HtpG [K04079]
